Dermacoccus_nishinomiyaensis (opencobra/cobratoolbox): Methionine and cysteine metabolism
Organism: Dermacoccus nishinomiyaensis
22 reactions and 20 genes.

reaction | equation | compartment | EC | gene rule | PMID
AHC: Adenosylhomocysteinase | S-Adenosyl-L-homocysteine + H2O <-> Adenosine + L-homocysteine | cytosol | - | g.244937.CDS.2668 or g.244937.CDS.282 | -
AHSERL3: O-Acetyl-L-homoserine acetate-lyase | O-Acetyl-L-homoserine + Reduced thioredoxin + thiosulfate(2-) <-> acetate + H+ + L-homocysteine + Sulfite + Oxidized thioredoxin | cytosol | - | g.244937.CDS.1143 or g.244937.CDS.1775 or g.244937.CDS.1284 or g.244937.CDS.1669 | -
CYSS3r: cysteine synthase (Thiosulfate) | O-Acetyl-L-serine + Reduced thioredoxin + thiosulfate(2-) <-> acetate + L-cysteine + H+ + Sulfite + Oxidized thioredoxin | cytosol | - | g.244937.CDS.223 | -
CYSDS: Cysteine Desulfhydrase | L-cysteine + H2O -> Hydrogen sulfide + Ammonium + pyruvate | cytosol | 4.4.1.1, 4.4.1.28, 4.4.1.8 | g.244937.CDS.2123 | -
AHSERL2: O-acetylhomoserine (thiol)-lyase | O-Acetyl-L-homoserine + Hydrogen sulfide -> acetate + H+ + L-homocysteine | cytosol | 2.5.1.49 | g.244937.CDS.1775 or g.244937.CDS.1284 or g.244937.CDS.1143 or g.244937.CDS.1669 | -
CYSTS: Cystathionine Beta-Synthase | L-homocysteine + L-serine -> L-cystathionine + H2O | cytosol | 4.2.1.22 | g.244937.CDS.1524 or g.244937.CDS.1524 | -
CYSTGL: Cystathionine G-Lyase | L-cystathionine + H2O -> 2-Oxobutanoate + L-cysteine + Ammonium | cytosol | 4.4.1.1 | g.244937.CDS.2123 | -
SHSL4r: O-succinylhomoserine lyase (elimination), reversible | H2O + O-Succinyl-L-homoserine <-> 2-Oxobutanoate + H+ + Ammonium + Succinate | cytosol | 2.5.1.48, 4.2.99.9, 4.3.1 | g.244937.CDS.1494 | -
SHSL1r: O-succinylhomoserine lyase reversible | L-cysteine + O-Succinyl-L-homoserine <-> L-cystathionine + H+ + Succinate | cytosol | - | g.244937.CDS.1494 | -
METB1: O-Acetyl-L-homoserine succinate-lyase (adding cysteine) | O-Acetyl-L-homoserine + L-cysteine -> acetate + L-cystathionine + H+ | cytosol | 2.5.1.48 | g.244937.CDS.1494 | -
METS: Methionine Synthase | 5-Methyltetrahydrofolate + L-homocysteine -> H+ + L-methionine + 5,6,7,8-Tetrahydrofolate | cytosol | 2.1.1.13 | g.244937.CDS.1705 | -
METAT: Methionine Adenosyltransferase | ATP + H2O + L-methionine -> S-Adenosyl-L-methionine + phosphate + Diphosphate | cytosol | 2.5.1.6 | g.244937.CDS.1383 | -
CYSS: cysteine synthase | O-Acetyl-L-serine + Hydrogen sulfide -> acetate + L-cysteine + H+ | cytosol | 2.5.1.47, 2.5.1.65 | g.244937.CDS.223 | -
SHSL2: O-succinylhomoserine lyase (H2S), irreversible | Hydrogen sulfide + O-Succinyl-L-homoserine -> H+ + L-homocysteine + Succinate | cytosol | 2.5.1.-, 2.5.1.48 | g.244937.CDS.1775 or g.244937.CDS.1284 or g.244937.CDS.1143 or g.244937.CDS.1669 | -
AHCYSNS_r: S-adenosylhomocysteine nucleosidase reversible | S-Adenosyl-L-homocysteine + H2O <-> Adenine + S-Ribosyl-L-homocysteine | cytosol | 3.2.2.9 | g.244937.CDS.1653 and g.244937.CDS.1653 | -
RHCCE: S-ribosylhomocysteine cleavage enzyme | S-Ribosyl-L-homocysteine -> 4,5-dihydroxy-2,3-pentanedione + L-homocysteine | cytosol | 4.4.1.21 | - | -
HSERTA: homoserine O-trans-acetylase | Acetyl-CoA + L-homoserine <-> O-Acetyl-L-homoserine + CoA | cytosol | 2.3.1.31 | g.244937.CDS.1232 or g.244937.CDS.1732 | -
MCLOR: 3-Mercaptolactate:NAD+ Oxidoreductase | 3-Mercaptolactate + NAD+ <-> H+ + 3-mercaptopyruvate + NADH | cytosol | - | g.244937.CDS.658 | -
MCPST: 3-Mercaptopyruvate Sulfurtransferase | hydrogen cyanide + 3-mercaptopyruvate -> H+ + pyruvate + thiocyanate | cytosol | 2.8.1.2 | g.244937.CDS.411 | -
RE3009C | Phosphoadenosine phosphosulfate + Reduced thioredoxin -> 2 H+ + adenosine 3,5-bismonophosphate(4-) + Sulfite + Oxidized thioredoxin | cytosol | - | g.244937.CDS.1414 and g.244937.CDS.1414 | -
SERATi: Serine acetyltransferase (EC 2.3.1.30) | Acetyl-CoA + L-serine -> O-Acetyl-L-serine + CoA | cytosol | - | g.244937.CDS.67 | -
r0060: L-Serine Ammonia-Lyase Ec:4.3.1.17 | L-serine -> Ammonium + pyruvate | cytosol | - | g.244937.CDS.1193 | -